One subsystem of S49_minglc_871_04-11-2021 (andreas-wagner-uzh/community-assembly-2022), a genome-scale metabolic model of an organism or community that the file does not name: 775 reactions (part 2 of 3).
The model file names no subsystems; reactions are grouped by the subsystem or pathway that their identifiers have in BiGG, VMH, KEGG or MetaCyc, so a group may be only a fragment of its pathway.

- lac-L [extracellular space] <=> lac-L [periplasm]. ijo1366_T_ECOLI_1924_L_LACtex, no gene assigned.
- H+ [periplasm] + lac-L [periplasm] <=> H+ [cytosol] + lac-L [cytosol]. ijo1366_T_ECOLI_1851_L_LACt2rpp, no gene assigned.
- H+ [periplasm] + fecrm [extracellular space] => H+ [cytosol] + fecrm [periplasm]. ijo1366_T_ECOLI_1744_FECRMtonex, no gene assigned.
- H2O [cytosol] + ATP [cytosol] + fecrm [periplasm] => ADP [cytosol] + Phosphate [cytosol] + H+ [cytosol] + fecrm [cytosol]. ijo1366_T_ECOLI_1556_FECRMabcpp, no gene assigned.
- H+ [periplasm] + Aerobactin minus Fe3 [cytosol] => H+ [cytosol] + arbtn [periplasm]. ijo1366_T_ECOLI_1505_ARBTNtpp, no gene assigned.
- H+ [periplasm] + arbtn [periplasm] => H+ [cytosol] + arbtn [extracellular space]. ijo1366_T_ECOLI_1506_ARBTNtex, no gene assigned.
- g3pe [extracellular space] <=> Glycerophosphoethanolamine [periplasm]. ijo1366_T_ECOLI_1769_G3PEtex, no gene assigned.
- H2O [cytosol] + ATP [cytosol] + Glycerophosphoethanolamine [periplasm] => ADP [cytosol] + Phosphate [cytosol] + H+ [cytosol] + g3pe [cytosol]. ijo1366_T_ECOLI_1560_G3PEabcpp, no gene assigned.
- ppt [extracellular space] <=> ppt [periplasm]. ijo1366_T_ECOLI_2012_PPTtex, no gene assigned.
- xylu-L [extracellular space] <=> xylu-L [periplasm]. ijo1366_T_ECOLI_2073_XYLUtex, no gene assigned.
- H+ [periplasm] + xylu-L [periplasm] => H+ [cytosol] + xylu-L [cytosol]. ijo1366_T_ECOLI_1895_XYLUt2pp, no gene assigned.
- fru [extracellular space] <=> fru [periplasm]. ijo1366_T_ECOLI_1754_FRUtex, no gene assigned.
- Phosphoenolpyruvate [cytosol] + fru [periplasm] => Pyruvate [cytosol] + f1p [cytosol]. ijo1366_T_ECOLI_1755_FRUptspp, no gene assigned.
- Phosphoenolpyruvate [cytosol] + fru [periplasm] => Pyruvate [cytosol] + D-fructose-6-phosphate [cytosol]. ijo1366_T_ECOLI_1756_FRUpts2pp, no gene assigned.
- H+ [periplasm] + Enterochelin [cytosol] => H+ [cytosol] + enter [periplasm]. ijo1366_T_ECOLI_1721_FEENTERtpp, no gene assigned.
- H+ [periplasm] + enter [periplasm] => H+ [cytosol] + enter [extracellular space]. ijo1366_T_ECOLI_1722_FEENTERtex, no gene assigned.
- H2O [cytosol] + ATP [cytosol] + Phosphatidylglycerophosphate (dihexadecanoyl, n-C16:0) [cytosol] => ADP [cytosol] + Phosphate [cytosol] + H+ [cytosol] + pgp160 [periplasm]. ijo1366_T_ECOLI_1621_PGP160abcpp, no gene assigned.
- h2 [extracellular space] <=> h2 [periplasm]. ijo1366_T_ECOLI_1897_H2tex, no gene assigned.
- h2 [periplasm] <=> H2 [cytosol]. ijo1366_T_ECOLI_1898_H2tpp, no gene assigned.
- 2 H+ [cytosol] + H2 [cytosol] + 2dmmq8 [cytosol] => 2-Demethylmenaquinol 8 [cytosol] + 2 H+ [periplasm]. ijo1366_ECOLI_1421_HYD3pp_nottransport, no gene assigned.
- 2-Demethylmenaquinol 8 [cytosol] + H+ [periplasm] + tmao [periplasm] => H2O [periplasm] + tma [periplasm] + 2dmmq8 [cytosol]. ijo1366_ECOLI_1424_TMAOR2pp_nottransport, no gene assigned.
- NADH [cytosol] + 4 H+ [cytosol] + 2dmmq8 [cytosol] => 2-Demethylmenaquinol 8 [cytosol] + NAD [cytosol] + 3 H+ [periplasm]. ijo1366_ECOLI_1422_NADH18pp_nottransport, no gene assigned.
- 2-Demethylmenaquinol 8 [cytosol] + DMSO [periplasm] => H2O [periplasm] + Methyl sulfide [periplasm] + 2dmmq8 [cytosol]. ijo1366_ECOLI_1423_DMSOR2pp_nottransport, no gene assigned.
- no3 [extracellular space] <=> Nitrate [periplasm]. ijo1366_T_ECOLI_1986_NO3tex, no gene assigned.
- thym [extracellular space] <=> thym [periplasm]. ijo1366_T_ECOLI_2041_THYMtex, no gene assigned.
- H2O [cytosol] + ATP [cytosol] + lipa [cytosol] => ADP [cytosol] + Phosphate [cytosol] + H+ [cytosol] + lipa [periplasm]. ijo1366_ECOLI_1580_LIPAabcpp_nottransport, no gene assigned.
- lipa [periplasm] => lipa [extracellular space]. ECOLI_1932_LIPAtex_nottransport, no gene assigned.
- H2O [cytosol] + ATP [cytosol] + lipa [periplasm] => ADP [cytosol] + Phosphate [cytosol] + H+ [cytosol] + lipa [extracellular space]. Lipid A transport via ABC system (periplasm to extracellular), no gene assigned.
- f6p [extracellular space] <=> f6p [periplasm]. ijo1366_T_ECOLI_1728_F6Ptex, no gene assigned.
- 2 Phosphate [cytosol] + f6p [periplasm] => 2 Phosphate [periplasm] + D-fructose-6-phosphate [cytosol]. ijo1366_T_ECOLI_1729_F6Pt6_2pp, no gene assigned.
- H2O [cytosol] + ATP [cytosol] + Phosphatidylethanolamine (dioctadecanoyl, n-C18:0) [cytosol] => ADP [cytosol] + Phosphate [cytosol] + H+ [cytosol] + pe180 [periplasm]. ijo1366_T_ECOLI_1609_PE180abcpp, no gene assigned.
- ADP [cytosol] + Phosphate [cytosol] + 4 H+ [periplasm] <=> H2O [cytosol] + ATP [cytosol] + 3 H+ [cytosol]. ijo1366_ECOLI_1474_ATPS4rpp_nottransport, no gene assigned.
- ile-L [extracellular space] <=> ile-L [periplasm]. ijo1366_T_ECOLI_1914_ILEtex, no gene assigned.
- H+ [periplasm] + ile-L [periplasm] <=> H+ [cytosol] + L-Isoleucine [cytosol]. ijo1366_T_ECOLI_1844_ILEt2rpp, no gene assigned.
- H2O [cytosol] + ATP [cytosol] + ile-L [periplasm] => ADP [cytosol] + Phosphate [cytosol] + H+ [cytosol] + L-Isoleucine [cytosol]. ijo1366_T_ECOLI_1574_ILEabcpp, no gene assigned.
- mg2 [extracellular space] <=> mg2 [periplasm]. ijo1366_T_ECOLI_1954_MG2tex, no gene assigned.
- 2 H+ [cytosol] + mg2 [periplasm] <=> 2 H+ [periplasm] + Mg [cytosol]. ijo1366_T_ECOLI_1362_MG2t3_2pp, no gene assigned.
- mg2 [periplasm] => Mg [cytosol]. ijo1366_T_ECOLI_1955_MG2tpp, no gene assigned.
- H2O [cytosol] + ATP [cytosol] + mg2 [periplasm] => ADP [cytosol] + Phosphate [cytosol] + H+ [cytosol] + Mg [cytosol]. ijo1366_T_ECOLI_1591_MG2uabcpp, no gene assigned.
- cgly [extracellular space] <=> cgly [periplasm]. ijo1366_T_ECOLI_1654_CGLYtex, no gene assigned.
- H2O [cytosol] + ATP [cytosol] + cgly [periplasm] => ADP [cytosol] + Phosphate [cytosol] + H+ [cytosol] + cgly [cytosol]. ijo1366_T_ECOLI_1527_CGLYabcpp, no gene assigned.
- indole [extracellular space] <=> indole [periplasm]. ijo1366_T_ECOLI_1916_INDOLEtex, no gene assigned.
- H+ [periplasm] + indole [periplasm] <=> H+ [cytosol] + indole [cytosol]. ijo1366_T_ECOLI_1845_INDOLEt2rpp, no gene assigned.
- H+ [cytosol] + indole [cytosol] => H+ [periplasm] + indole [periplasm]. ijo1366_T_ECOLI_1837_INDOLEt2pp, no gene assigned.
- adn [extracellular space] <=> adn [periplasm]. ijo1366_T_ECOLI_1469_ADNtex, no gene assigned.
- H+ [periplasm] + adn [periplasm] <=> H+ [cytosol] + adn [cytosol]. ijo1366_T_ECOLI_1471_ADNt2rpp, no gene assigned.
- H+ [periplasm] + adn [periplasm] => H+ [cytosol] + adn [cytosol]. ijo1366_T_ECOLI_1470_ADNt2pp, no gene assigned.
- 12dgr160 [periplasm] => 1,2-Diacyl-sn-glycerol (dihexadecanoyl, n-C16:0) [cytosol]. ijo1366_T_ECOLI_1384_12DGR160tipp, no gene assigned.
- O2 [periplasm] <=> O2 [cytosol]. ijo1366_T_ECOLI_1991_O2tpp, no gene assigned.
- n2o [extracellular space] <=> n2o [periplasm]. ijo1366_T_ECOLI_1966_N2Otex, no gene assigned.
- n2o [periplasm] <=> n2o [cytosol]. ijo1366_T_ECOLI_1967_N2Otpp, no gene assigned.
- lyx-L [extracellular space] <=> lyx-L [periplasm]. ijo1366_T_ECOLI_1934_LYXtex, no gene assigned.
- H+ [periplasm] + lyx-L [periplasm] => H+ [cytosol] + lyx-L [cytosol]. ijo1366_T_ECOLI_1857_LYXt2pp, no gene assigned.
- 3hcinnm [extracellular space] <=> 3hcinnm [periplasm]. ijo1366_T_ECOLI_1435_HCINNMtex, no gene assigned.
- 3hcinnm [periplasm] + H+ [periplasm] <=> 3-hydroxycinnamic acid [cytosol] + H+ [cytosol]. ijo1366_T_ECOLI_1436_HCINNMt2rpp, no gene assigned.
- acser [extracellular space] <=> acser [periplasm]. ijo1366_T_ECOLI_1466_ACSERtex, no gene assigned.
- 4hoxpacd [extracellular space] <=> 4hoxpacd [periplasm]. ijo1366_T_ECOLI_1443_4HOXPACDtex, no gene assigned.
- 2tdec7eg3p [periplasm] => 2-tetradec-7-enoyl-sn-glycerol 3-phosphate [cytosol]. ijo1366_T_ECOLI_1429_2AGPA141tipp, no gene assigned.
- 2agpg181 [periplasm] => 2-Acyl-sn-glycero-3-phosphoglycerol (n-C18:1) [cytosol]. ijo1366_T_ECOLI_1417_2AGPG181tipp, no gene assigned.
- cmp [extracellular space] <=> cmp [periplasm]. ijo1366_T_ECOLI_1660_CMPtex, no gene assigned.
- so2 [extracellular space] <=> so2 [periplasm]. ijo1366_T_ECOLI_2026_SO2tex, no gene assigned.
- so2 [periplasm] <=> so2 [cytosol]. ijo1366_T_ECOLI_2027_SO2tpp, no gene assigned.
- thrp [extracellular space] <=> thrp [periplasm]. ijo1366_T_ECOLI_2040_THRPtex, no gene assigned.
- fruur [extracellular space] <=> fruur [periplasm]. ijo1366_T_ECOLI_1759_FRUURtex, no gene assigned.
- H+ [periplasm] + fruur [periplasm] <=> H+ [cytosol] + fruur [cytosol]. ijo1366_T_ECOLI_1760_FRUURt2rpp, no gene assigned.
- tyrp [extracellular space] <=> tyrp [periplasm]. ijo1366_T_ECOLI_2053_TYRPtex, no gene assigned.
- H2O [cytosol] + ATP [cytosol] + 1,2-ditetradec-7-enoyl-sn-glycerol 3-phosphate [cytosol] => ADP [cytosol] + Phosphate [cytosol] + H+ [cytosol] + pa141 [periplasm]. ijo1366_T_ECOLI_1599_PA141abcpp, no gene assigned.
- tartr-L [extracellular space] <=> tartr-L [periplasm]. ijo1366_T_ECOLI_2035_TARTRtex, no gene assigned.
- H2O [cytosol] + ATP [cytosol] + kdo2lipid4 [cytosol] => ADP [cytosol] + Phosphate [cytosol] + H+ [cytosol] + kdo2lipid4 [periplasm]. ijo1366_T_ECOLI_1577_K2L4Aabcpp, no gene assigned.
- kdo2lipid4 [periplasm] => kdo2-lipid iva [extracellular space]. T_ECOLI_1922_K2L4Atex, no gene assigned.
- H2O [cytosol] + ATP [cytosol] + kdo2lipid4 [periplasm] => ADP [cytosol] + Phosphate [cytosol] + H+ [cytosol] + kdo2-lipid iva [extracellular space]. KDO(2)-lipid IV A transport via ABC system (periplasm to extracellular), no gene assigned.
- din [extracellular space] <=> din [periplasm]. ijo1366_T_ECOLI_1705_DINStex, no gene assigned.
- H+ [periplasm] + din [periplasm] => H+ [cytosol] + Deoxyinosine [cytosol]. ijo1366_T_ECOLI_1706_DINSt2pp, no gene assigned.
- 2odec11eg3p [periplasm] => 2-octadec-11-enoyl-sn-glycerol 3-phosphate [cytosol]. ijo1366_T_ECOLI_1427_2AGPA181tipp, no gene assigned.
- mso3 [extracellular space] <=> mso3 [periplasm]. ijo1366_T_ECOLI_1964_MSO3tex, no gene assigned.
- H2O [cytosol] + ATP [cytosol] + mso3 [periplasm] => ADP [cytosol] + Phosphate [cytosol] + H+ [cytosol] + mso3 [cytosol]. ijo1366_T_ECOLI_1593_MSO3abcpp, no gene assigned.
- 2tdecg3p [periplasm] => 2-tetradecanoyl-sn-glycerol 3-phosphate [cytosol]. ijo1366_T_ECOLI_1430_2AGPA140tipp, no gene assigned.
- LalaDgluMdap [extracellular space] <=> LalaDgluMdap [periplasm]. ijo1366_T_ECOLI_1925_3PEPTtex, no gene assigned.
- H2O [cytosol] + ATP [cytosol] + LalaDgluMdap [periplasm] => ADP [cytosol] + Phosphate [cytosol] + H+ [cytosol] + L-alanine-D-glutamate-meso-2,6-diaminoheptanedioate [cytosol]. ijo1366_ECOLI_1926_3PEPTabcpp_nottransport, no gene assigned.
- galctn-D [extracellular space] <=> galctn-D [periplasm]. ijo1366_T_ECOLI_1781_GALCTNtex, no gene assigned.
- H+ [periplasm] + galctn-D [periplasm] => H+ [cytosol] + galctn-D [cytosol]. ijo1366_T_ECOLI_1782_GALCTNt2pp, no gene assigned.
- dgsn [extracellular space] <=> Deoxyguanosine [periplasm]. ijo1366_T_ECOLI_1700_DGSNtex, no gene assigned.
- H+ [periplasm] + Deoxyguanosine [periplasm] => H+ [cytosol] + Deoxyguanosine [cytosol]. ijo1366_T_ECOLI_1701_DGSNt2pp, no gene assigned.
- hdcea [extracellular space] => hdcea [periplasm]. ijo1366_T_ECOLI_1906_HDCEAtexi, no gene assigned.
- ATP [cytosol] + CoA [cytosol] + H+ [periplasm] + hdcea [periplasm] => PPi [cytosol] + AMP [cytosol] + H+ [cytosol] + Hexadecenoyl-CoA (n-C16:1CoA) [cytosol]. ijo1366_ECOLI_1532_FACOAL161t2pp_nottransport, no gene assigned.
- 2ddecg3p [periplasm] => 2-dodecanoyl-sn-glycerol 3-phosphate [cytosol]. ijo1366_T_ECOLI_1418_2AGPA120tipp, no gene assigned.
- h [extracellular space] <=> H+ [periplasm]. ijo1366_T_ECOLI_1838_Htex, no gene assigned.
- 2agpg180 [periplasm] => 2-Acyl-sn-glycero-3-phosphoglycerol (n-C18:0) [cytosol]. ijo1366_T_ECOLI_1416_2AGPG180tipp, no gene assigned.
- H2O [periplasm] <=> H2O [cytosol]. ijo1366_T_ECOLI_1901_H2Otpp, no gene assigned.
- 2 uaagmda [cytosol] => 2 H+ [cytosol] + 2 C03543 [cytosol] + murein5p5p [periplasm]. T_ECOLI_1374_MPTG, no gene assigned.
- uaagmda [cytosol] + murein5p5p [periplasm] => H+ [cytosol] + C03543 [cytosol] + murein5p5p5p [periplasm]. ECOLI_1965_MPTG2_nottransport, no gene assigned.
- uaagmda [cytosol] + murein5p5p [periplasm] => H+ [cytosol] + udcpdp [cytosol] + murein5p5p5p [periplasm]. Murein polymerizing transglycosylase 2 (three linked units), no gene assigned.
- glcr [extracellular space] <=> glcr [periplasm]. ijo1366_T_ECOLI_1802_GLCRtex, no gene assigned.
- H+ [periplasm] + glcr [periplasm] <=> H+ [cytosol] + glcr [cytosol]. ijo1366_T_ECOLI_1803_GLCRt2rpp, no gene assigned.
- H+ [periplasm] + adocbl [extracellular space] => H+ [cytosol] + adocbl [periplasm]. ijo1366_T_ECOLI_1472_ADOCBLtonex, no gene assigned.
- H2O [cytosol] + ATP [cytosol] + adocbl [periplasm] => ADP [cytosol] + Phosphate [cytosol] + H+ [cytosol] + adocbl [cytosol]. ijo1366_T_ECOLI_1473_ADOCBLabcpp, no gene assigned.
- 12dgr161 [periplasm] => 1,2-Diacyl-sn-glycerol (dihexadec-9-enoyl, n-C16:1) [cytosol]. ijo1366_T_ECOLI_1385_12DGR161tipp, no gene assigned.
- eca4colipa [periplasm] => eca4colipa [extracellular space]. ECOLI_1719_ECA4COLIPAtex_nottransport, no gene assigned.
- H2O [cytosol] + ATP [cytosol] + Phosphatidylethanolamine (dioctadec-11-enoyl, n-C18:1) [cytosol] => ADP [cytosol] + Phosphate [cytosol] + H+ [cytosol] + pe181 [periplasm]. ijo1366_T_ECOLI_1610_PE181abcpp, no gene assigned.
- ptrc [extracellular space] <=> ptrc [periplasm]. ijo1366_T_ECOLI_2017_PTRCtex, no gene assigned.
- H2O [cytosol] + ATP [cytosol] + ptrc [periplasm] => ADP [cytosol] + Phosphate [cytosol] + H+ [cytosol] + Putrescine [cytosol]. ijo1366_T_ECOLI_1629_PTRCabcpp, no gene assigned.
- H+ [periplasm] + ptrc [periplasm] => H+ [cytosol] + Putrescine [cytosol]. ijo1366_T_ECOLI_1873_PTRCt2pp, no gene assigned.
- 2odecg3p [periplasm] => 2-octadecanoyl-sn-glycerol 3-phosphate [cytosol]. ijo1366_T_ECOLI_1428_2AGPA180tipp, no gene assigned.
- H2O [cytosol] + ATP [cytosol] + Phosphatidylglycerophosphate (didodecanoyl, n-C12:0) [cytosol] => ADP [cytosol] + Phosphate [cytosol] + H+ [cytosol] + pgp120 [periplasm]. ijo1366_T_ECOLI_1618_PGP120abcpp, no gene assigned.
- 3ump [extracellular space] <=> 3ump [periplasm]. ijo1366_T_ECOLI_1439_3UMPtex, no gene assigned.
- glyc [cytosol] <=> glyc [periplasm]. ijo1366_T_ECOLI_1820_GLYCtpp, no gene assigned.
- glyc [extracellular space] <=> glyc [periplasm]. ijo1366_T_ECOLI_1821_GLYCtex, no gene assigned.
- h2o [extracellular space] <=> H2O [periplasm]. ijo1366_T_ECOLI_1900_H2Otex, no gene assigned.
- 12dgr140 [periplasm] => 1,2-Diacyl-sn-glycerol (ditetradecanoyl, n-C14:0) [cytosol]. ijo1366_T_ECOLI_1382_12DGR140tipp, no gene assigned.
- H+ [periplasm] + feenter [extracellular space] => H+ [cytosol] + feenter [periplasm]. ijo1366_T_ECOLI_1745_FEENTERtonex, no gene assigned.
- H2O [cytosol] + ATP [cytosol] + feenter [periplasm] => ADP [cytosol] + Phosphate [cytosol] + H+ [cytosol] + feenter [cytosol]. ijo1366_T_ECOLI_1557_FEENTERabcpp, no gene assigned.
- H+ [periplasm] + fecrm-un [cytosol] => H+ [cytosol] + fecrm-un [periplasm]. T_ECOLI_1742_FECRMUtpp, no gene assigned.
- H+ [periplasm] + fecrm-un [periplasm] => H+ [cytosol] + fecrm-un [extracellular space]. T_ECOLI_1743_FECRMUtex, no gene assigned.
- H+ [periplasm] + fecrm-un [periplasm] => H+ [cytosol] + fecrm-un [extracellular space]. Ferrichrome (minus Fe) secretion (to extracellular), no gene assigned.
- uri [extracellular space] <=> uri [periplasm]. ijo1366_T_ECOLI_2066_URItex, no gene assigned.
- H+ [periplasm] + uri [periplasm] => H+ [cytosol] + uri [cytosol]. ijo1366_T_ECOLI_1889_URIt2pp, no gene assigned.
- H+ [periplasm] + uri [periplasm] <=> H+ [cytosol] + uri [cytosol]. ijo1366_T_ECOLI_1890_URIt2rpp, no gene assigned.
- 2agpe160 [periplasm] => 2-Acyl-sn-glycero-3-phosphoethanolamine (n-C16:0) [cytosol]. ijo1366_T_ECOLI_1407_2AGPE160tipp, no gene assigned.
- csn [extracellular space] <=> csn [periplasm]. ijo1366_T_ECOLI_1675_CSNtex, no gene assigned.
- H+ [periplasm] + csn [periplasm] => H+ [cytosol] + csn [cytosol]. ijo1366_T_ECOLI_1676_CSNt2pp, no gene assigned.
- gal1p [extracellular space] <=> gal1p [periplasm]. ijo1366_T_ECOLI_1778_GAL1Ptex, no gene assigned.
- malt [extracellular space] => Maltose [periplasm]. ijo1366_T_ECOLI_1937_MALTtexi, no gene assigned.
- H2O [cytosol] + ATP [cytosol] + Maltose [periplasm] => ADP [cytosol] + Phosphate [cytosol] + H+ [cytosol] + Maltose [cytosol]. ijo1366_T_ECOLI_1582_MALTabcpp, no gene assigned.
- dad-2 [extracellular space] <=> dad-2 [periplasm]. ijo1366_T_ECOLI_1691_DADNtex, no gene assigned.
- H+ [periplasm] + dad-2 [periplasm] => H+ [cytosol] + dad-2 [cytosol]. ijo1366_T_ECOLI_1692_DADNt2pp, no gene assigned.
- skm [extracellular space] <=> skm [periplasm]. ijo1366_T_ECOLI_2025_SKMtex, no gene assigned.
- H+ [periplasm] + skm [periplasm] => H+ [cytosol] + skm [cytosol]. ijo1366_T_ECOLI_1878_SKMt2pp, no gene assigned.
- H2O [cytosol] + ATP [cytosol] + Phosphatidylethanolamine (dihexadec-9enoyl, n-C16:1) [cytosol] => ADP [cytosol] + Phosphate [cytosol] + H+ [cytosol] + pe161 [periplasm]. ijo1366_T_ECOLI_1608_PE161abcpp, no gene assigned.
- dha [extracellular space] <=> dha [periplasm]. ijo1366_T_ECOLI_1702_DHAtex, no gene assigned.
- dha [periplasm] <=> dha [cytosol]. ijo1366_T_ECOLI_1703_DHAtpp, no gene assigned.
- idon-L [extracellular space] <=> idon-L [periplasm]. ijo1366_T_ECOLI_1913_IDONtex, no gene assigned.
- H+ [periplasm] + idon-L [periplasm] <=> H+ [cytosol] + idon-L [cytosol]. ijo1366_T_ECOLI_1843_IDONt2rpp, no gene assigned.
- dimp [extracellular space] <=> dimp [periplasm]. ijo1366_T_ECOLI_1704_DIMPtex, no gene assigned.
- met-D [extracellular space] <=> met-D [periplasm]. ijo1366_T_ECOLI_1950_METDtex, no gene assigned.
- H2O [cytosol] + ATP [cytosol] + met-D [periplasm] => ADP [cytosol] + Phosphate [cytosol] + H+ [cytosol] + met-D [cytosol]. ijo1366_T_ECOLI_1587_METDabcpp, no gene assigned.
- Undecaprenyl phosphate-4-amino-4-deoxy-L-arabinose [cytosol] => uLa4n [periplasm]. ijo1366_ECOLI_2060_ULA4Ntppi_nottransport, no gene assigned.
- tmao [extracellular space] <=> tmao [periplasm]. ijo1366_T_ECOLI_2044_TMAOtex, no gene assigned.
- nh4 [periplasm] <=> NH3 [cytosol]. ijo1366_T_ECOLI_1977_NH4tpp, no gene assigned.
- ascb-L [extracellular space] <=> ascb-L [periplasm]. ijo1366_T_ECOLI_1511_ASCBtex, no gene assigned.
- ascb-L [periplasm] + Phosphoenolpyruvate [cytosol] => Pyruvate [cytosol] + L-ascorbate-6-phosphate [cytosol]. ijo1366_T_ECOLI_1512_ASCBptspp, no gene assigned.
- 2agpg161 [periplasm] => 2-Acyl-sn-glycero-3-phosphoglycerol (n-C16:1) [cytosol]. ijo1366_T_ECOLI_1415_2AGPG161tipp, no gene assigned.
- so4 [extracellular space] <=> so4 [periplasm]. ijo1366_T_ECOLI_2029_SO4tex, no gene assigned.
- H2O [cytosol] + ATP [cytosol] + so4 [periplasm] => ADP [cytosol] + Phosphate [cytosol] + Sulfate [cytosol] + H+ [cytosol]. ijo1366_T_ECOLI_1631_SULabcpp, no gene assigned.
- so4 [periplasm] + H+ [periplasm] => Sulfate [cytosol] + H+ [cytosol]. Sulfate transport in via proton symport (periplasm to cytoplasm), no gene assigned.
- udpacgal [extracellular space] <=> udpacgal [periplasm]. ijo1366_T_ECOLI_2056_UDPACGALtex, no gene assigned.
- ocdcea [extracellular space] => ocdcea [periplasm]. ijo1366_T_ECOLI_1994_OCDCEAtexi, no gene assigned.
- ATP [cytosol] + CoA [cytosol] + H+ [periplasm] + ocdcea [periplasm] => PPi [cytosol] + AMP [cytosol] + H+ [cytosol] + Octadecenoyl-CoA (n-C18:1CoA) [cytosol]. ijo1366_ECOLI_1535_FACOAL181t2pp_nottransport, no gene assigned.
- gdp [extracellular space] <=> gdp [periplasm]. ijo1366_T_ECOLI_1794_GDPtex, no gene assigned.
- H2O [cytosol] + ATP [cytosol] + Core oligosaccharide lipid A [cytosol] => ADP [cytosol] + Phosphate [cytosol] + H+ [cytosol] + colipa [periplasm]. ijo1366_ECOLI_1540_COLIPAabcpp_nottransport, no gene assigned.
- colipa [periplasm] => colipa [extracellular space]. ECOLI_1666_COLIPAtex_nottransport, no gene assigned.
- H2O [cytosol] + ATP [cytosol] + colipa [periplasm] => ADP [cytosol] + Phosphate [cytosol] + H+ [cytosol] + colipa [extracellular space]. Core oligosaccharide lipid A transport via ABC system (periplasm to extracellular), no gene assigned.
- lys-L [extracellular space] <=> lys-L [periplasm]. ijo1366_T_ECOLI_1933_LYStex, no gene assigned.
- lys-L [periplasm] + H+ [periplasm] => L-Lysine [cytosol] + H+ [cytosol]. ijo1366_T_ECOLI_1856_LYSt2pp, no gene assigned.
- L-Lysine [cytosol] + H+ [periplasm] => lys-L [periplasm] + H+ [cytosol]. ijo1366_T_ECOLI_1855_LYSt3pp, no gene assigned.
- lys-L [periplasm] + H+ [periplasm] + 15dap [cytosol] => L-Lysine [cytosol] + H+ [cytosol] + 15dap [periplasm]. ijo1366_T_ECOLI_1394_CADVtpp, no gene assigned.
- 15dap [extracellular space] <=> 15dap [periplasm]. ijo1366_T_ECOLI_1395_DAPtex, no gene assigned.
- H2O [cytosol] + ATP [cytosol] + lys-L [periplasm] => ADP [cytosol] + Phosphate [cytosol] + L-Lysine [cytosol] + H+ [cytosol]. ijo1366_T_ECOLI_1581_LYSabcpp, no gene assigned.
- 23ccmp [extracellular space] <=> 23ccmp [periplasm]. ijo1366_T_ECOLI_1397_23CCMPtex, no gene assigned.
- dmso [extracellular space] <=> DMSO [periplasm]. ijo1366_T_ECOLI_1708_DMSOtex, no gene assigned.
- asn-L [extracellular space] <=> asn-L [periplasm]. ijo1366_T_ECOLI_1513_ASNtex, no gene assigned.
- H2O [cytosol] + ATP [cytosol] + asn-L [periplasm] => ADP [cytosol] + Phosphate [cytosol] + H+ [cytosol] + L-Asparagine [cytosol]. ijo1366_T_ECOLI_1514_ASNabcpp, no gene assigned.
- H+ [periplasm] + asn-L [periplasm] <=> H+ [cytosol] + L-Asparagine [cytosol]. ijo1366_T_ECOLI_1515_ASNt2rpp, no gene assigned.
- gtp [extracellular space] <=> gtp [periplasm]. ijo1366_T_ECOLI_1833_GTPtex, no gene assigned.
- dopa [extracellular space] <=> dopa [periplasm]. ijo1366_T_ECOLI_1710_DOPAtex, no gene assigned.
- glc-D [extracellular space] <=> glc-D [periplasm]. ijo1366_T_ECOLI_1796_GLCtex, no gene assigned.
- glc-D [periplasm] + H+ [periplasm] => D-Glucose [cytosol] + H+ [cytosol]. ijo1366_T_ECOLI_1797_GLCt2pp, no gene assigned.
- glc-D [periplasm] + Phosphoenolpyruvate [cytosol] => Pyruvate [cytosol] + D-glucose-6-phosphate [cytosol]. ijo1366_T_ECOLI_1799_GLCptspp, no gene assigned.
- H2O [cytosol] + ATP [cytosol] + glc-D [periplasm] => ADP [cytosol] + Phosphate [cytosol] + D-Glucose [cytosol] + H+ [cytosol]. ijo1366_T_ECOLI_1565_GLCabcpp, no gene assigned.
- 23camp [extracellular space] <=> 23camp [periplasm]. ijo1366_T_ECOLI_1396_23CAMPtex, no gene assigned.
- glyc2p [extracellular space] <=> glyc2p [periplasm]. ijo1366_T_ECOLI_1822_GLYC2Ptex, no gene assigned.
- H2O [cytosol] + ATP [cytosol] + glyc2p [periplasm] => ADP [cytosol] + Phosphate [cytosol] + H+ [cytosol] + Glycerol 2-phosphate; C02979 [cytosol]. Sn-Glycerol 2-phosphate transport via ABC system (periplasm), no gene assigned.
- 3gmp [extracellular space] <=> 3gmp [periplasm]. ijo1366_T_ECOLI_1434_3GMPtex, no gene assigned.
- cobalt2 [extracellular space] <=> cobalt2 [periplasm]. ijo1366_T_ECOLI_1664_COBALT2tex, no gene assigned.
- cobalt2 [periplasm] => Co2+ [cytosol]. ijo1366_T_ECOLI_1665_COBALT2tpp, no gene assigned.
- H2O [cytosol] + ATP [cytosol] + Co2+ [cytosol] => ADP [cytosol] + Phosphate [cytosol] + H+ [cytosol] + cobalt2 [periplasm]. ijo1366_T_ECOLI_1539_COBALT2abcpp, no gene assigned.
- H+ [periplasm] + Co2+ [cytosol] => H+ [cytosol] + cobalt2 [periplasm]. ijo1366_T_ECOLI_1663_COBALT2t3pp, no gene assigned.
- 12dgr120 [periplasm] => 1,2-Diacyl-sn-glycerol (didodecanoyl, n-C12:0) [cytosol]. ijo1366_T_ECOLI_1381_12DGR120tipp, no gene assigned.
- gln-L [extracellular space] <=> gln-L [periplasm]. ijo1366_T_ECOLI_1807_GLNtex, no gene assigned.
- H2O [cytosol] + ATP [cytosol] + gln-L [periplasm] => ADP [cytosol] + Phosphate [cytosol] + L-Glutamine [cytosol] + H+ [cytosol]. ijo1366_T_ECOLI_1566_GLNabcpp, no gene assigned.
- 26dap-M [extracellular space] <=> 26dap-M [periplasm]. ijo1366_T_ECOLI_1402_26DAHtex, no gene assigned.
- H2O [cytosol] + ATP [cytosol] + 26dap-M [periplasm] => ADP [cytosol] + Phosphate [cytosol] + H+ [cytosol] + 26dap-M [cytosol]. ijo1366_T_ECOLI_1403_DAPabcpp, no gene assigned.
- H2O [cytosol] + ATP [cytosol] + Phosphatidylglycerophosphate (ditetradecanoyl, n-C14:0) [cytosol] => ADP [cytosol] + Phosphate [cytosol] + H+ [cytosol] + pgp140 [periplasm]. ijo1366_T_ECOLI_1619_PGP140abcpp, no gene assigned.
- Undecaprenyl-diphospho N-acetylglucosamine-N-acetylmannosaminuronate-N-acetamido-4,6-dideoxy-D-galactose [cytosol] => unagamuf [periplasm]. ijo1366_ECOLI_2062_ECAtpp_nottransport, no gene assigned.
- peamn [extracellular space] <=> peamn [periplasm]. ijo1366_T_ECOLI_2000_PEAMNtex, no gene assigned.
- r5p [extracellular space] <=> r5p [periplasm]. ijo1366_T_ECOLI_2019_R5Ptex, no gene assigned.
- k [extracellular space] <=> k [periplasm]. ijo1366_T_ECOLI_1921_Ktex, no gene assigned.
- H+ [periplasm] + k [periplasm] => H+ [cytosol] + K+ [cytosol]. ijo1366_T_ECOLI_1849_Kt2pp, no gene assigned.
- H2O [cytosol] + ATP [cytosol] + k [periplasm] => ADP [cytosol] + Phosphate [cytosol] + H+ [cytosol] + K+ [cytosol]. ijo1366_T_ECOLI_1576_Kabcpp, no gene assigned.
- ump [extracellular space] <=> ump [periplasm]. ijo1366_T_ECOLI_2061_UMPtex, no gene assigned.
- imp [extracellular space] <=> imp [periplasm]. ijo1366_T_ECOLI_1915_IMPtex, no gene assigned.
- mobd [extracellular space] <=> mobd [periplasm]. ijo1366_T_ECOLI_1962_MOBDtex, no gene assigned.
- H2O [cytosol] + ATP [cytosol] + mobd [periplasm] => ADP [cytosol] + Phosphate [cytosol] + H+ [cytosol] + Molybdate [cytosol]. ijo1366_T_ECOLI_1592_MOBDabcpp, no gene assigned.
- 2agpg140 [periplasm] => 2-Acyl-sn-glycero-3-phosphoglycerol (n-C14:0) [cytosol]. ijo1366_T_ECOLI_1412_2AGPG140tipp, no gene assigned.
- met-L [extracellular space] <=> met-L [periplasm]. ijo1366_T_ECOLI_1951_METtex, no gene assigned.
- H2O [cytosol] + ATP [cytosol] + met-L [periplasm] => ADP [cytosol] + Phosphate [cytosol] + L-Methionine [cytosol] + H+ [cytosol]. ijo1366_T_ECOLI_1588_METabcpp, no gene assigned.
- ura [extracellular space] <=> ura [periplasm]. ijo1366_T_ECOLI_2063_URAtex, no gene assigned.
- H+ [periplasm] + ura [periplasm] <=> H+ [cytosol] + ura [cytosol]. ijo1366_T_ECOLI_1888_URAt2rpp, no gene assigned.
- H+ [periplasm] + ura [periplasm] => H+ [cytosol] + ura [cytosol]. ijo1366_T_ECOLI_1887_URAt2pp, no gene assigned.
- inost [extracellular space] <=> inost [periplasm]. ijo1366_T_ECOLI_1917_INSTtex, no gene assigned.
- Chloride [extracellular space] <=> C00115 [periplasm]. T_ECOLI_1659_CLtex, no gene assigned.
- H+ [cytosol] + 2 C00115 [periplasm] => H+ [periplasm] + 2 C00115 [cytosol]. T_ECOLI_1358_CLt3_2pp, no gene assigned.
- 3amp [extracellular space] <=> 3amp [periplasm]. ijo1366_T_ECOLI_1432_3AMPtex, no gene assigned.
- h2o2 [extracellular space] <=> h2o2 [periplasm]. ijo1366_T_ECOLI_1902_H2O2tex, no gene assigned.
- 12ppd-R [extracellular space] <=> 12ppd-R [periplasm]. ijo1366_T_ECOLI_1388_12PPDRtex, no gene assigned.
- 12ppd-R [periplasm] <=> 12ppd-R [cytosol]. ijo1366_T_ECOLI_1389_12PPDRtpp, no gene assigned.
- H2O [cytosol] + ATP [cytosol] + Phosphatidylglycerol (ditetradec-7-enoyl, n-C14:1) [cytosol] => ADP [cytosol] + Phosphate [cytosol] + H+ [cytosol] + pg141 [periplasm]. ijo1366_T_ECOLI_1613_PG141abcpp, no gene assigned.
- g3pg [extracellular space] <=> g3pg [periplasm]. ijo1366_T_ECOLI_1770_G3PGtex, no gene assigned.
- H2O [cytosol] + ATP [cytosol] + g3pg [periplasm] => ADP [cytosol] + Phosphate [cytosol] + H+ [cytosol] + Glycerophosphoglycerol [cytosol]. ijo1366_T_ECOLI_1561_G3PGabcpp, no gene assigned.
- 4-hydroxy-5-methyl-3(2H)-furanone [cytosol] => 4-hydroxy-5-methyl-3(2H)-furanone [extracellular space]. T_ECOLI_1049_DM_HMFURN, no gene assigned.
- H2O [cytosol] + ATP [cytosol] + 1,2-dioctadecanoyl-sn-glycerol 3-phosphate [cytosol] => ADP [cytosol] + Phosphate [cytosol] + H+ [cytosol] + pa180 [periplasm]. ijo1366_T_ECOLI_1602_PA180abcpp, no gene assigned.
- nac [extracellular space] <=> nac [periplasm]. ijo1366_T_ECOLI_1974_NACtex, no gene assigned.
- nac [periplasm] => Niacin [cytosol]. ijo1366_T_ECOLI_1975_NACtpp, no gene assigned.
- spmd [extracellular space] <=> spmd [periplasm]. ijo1366_T_ECOLI_2030_SPMDtex, no gene assigned.
- H2O [cytosol] + ATP [cytosol] + spmd [periplasm] => ADP [cytosol] + Phosphate [cytosol] + H+ [cytosol] + Spermidine [cytosol]. ijo1366_T_ECOLI_1632_SPMDabcpp, no gene assigned.
- H+ [periplasm] + Spermidine [cytosol] => H+ [cytosol] + spmd [periplasm]. Spermidine transport out via proton antiport (periplasm), no gene assigned.
- tym [extracellular space] <=> tym [periplasm]. ijo1366_T_ECOLI_2051_TYMtex, no gene assigned.
- H+ [periplasm] + cpgn-un [cytosol] => H+ [cytosol] + cpgn-un [periplasm]. ijo1366_T_ECOLI_1667_CPGNUtpp, no gene assigned.
- H+ [periplasm] + cpgn-un [periplasm] => H+ [cytosol] + cpgn-un [extracellular space]. ijo1366_T_ECOLI_1668_CPGNUtex, no gene assigned.
- dcyt [extracellular space] <=> dcyt [periplasm]. ijo1366_T_ECOLI_1696_DCYTtex, no gene assigned.
- H+ [periplasm] + dcyt [periplasm] => H+ [cytosol] + Deoxycytidine [cytosol]. ijo1366_T_ECOLI_1697_DCYTt2pp, no gene assigned.
- 12dgr141 [periplasm] => 1,2-Diacyl-sn-glycerol (ditetradec-7-enoyl, n-C14:1) [cytosol]. ijo1366_T_ECOLI_1383_12DGR141tipp, no gene assigned.
- pppn [extracellular space] <=> Phenylpropanoate [periplasm]. ijo1366_T_ECOLI_2011_PPPNtex, no gene assigned.
- H+ [periplasm] + Phenylpropanoate [periplasm] <=> H+ [cytosol] + Phenylpropanoate [cytosol]. ijo1366_T_ECOLI_1870_PPPNt2rpp, no gene assigned.
- gam6p [extracellular space] <=> gam6p [periplasm]. ijo1366_T_ECOLI_1791_GAMAN6Ptex, no gene assigned.
- 2 Phosphate [cytosol] + gam6p [periplasm] => 2 Phosphate [periplasm] + gam6p [cytosol]. ijo1366_T_ECOLI_1792_GAM6Pt6_2pp, no gene assigned.
- Ca2+ [cytosol] + H+ [periplasm] => ca2 [periplasm] + H+ [cytosol]. ijo1366_T_ECOLI_1646_CA2t3pp, no gene assigned.
- H+ [periplasm] + fe3dhbzs [extracellular space] => H+ [cytosol] + fe3dhbzs [periplasm]. ijo1366_T_ECOLI_1738_FE3DHBZStonex, no gene assigned.
- H2O [cytosol] + ATP [cytosol] + fe3dhbzs [periplasm] => ADP [cytosol] + Phosphate [cytosol] + H+ [cytosol] + fe3dhbzs [cytosol]. ijo1366_T_ECOLI_1554_FE3DHBZSabcpp, no gene assigned.
- minohp [extracellular space] => minohp [periplasm]. ijo1366_T_ECOLI_1956_MINOHPtexi, no gene assigned.
- ttdcea [extracellular space] => ttdcea [periplasm]. ijo1366_T_ECOLI_2049_TTDCEAtexi, no gene assigned.
- ATP [cytosol] + CoA [cytosol] + H+ [periplasm] + ttdcea [periplasm] => PPi [cytosol] + AMP [cytosol] + H+ [cytosol] + Tetradecenoyl-CoA (n-C14:1CoA) [cytosol]. ijo1366_ECOLI_1538_FACOAL141t2pp_nottransport, no gene assigned.
- ser-L [extracellular space] <=> ser-L [periplasm]. ijo1366_T_ECOLI_2024_SERtex, no gene assigned.
- glc-D [extracellular space] => glc-D [periplasm]. ijo1366_T_ECOLI_1795_GLCtexi, no gene assigned.
- ttdca [extracellular space] => ttdca [periplasm]. ijo1366_T_ECOLI_2048_TTDCAtexi, no gene assigned.
- ATP [cytosol] + CoA [cytosol] + H+ [periplasm] + ttdca [periplasm] => PPi [cytosol] + AMP [cytosol] + H+ [cytosol] + tdcoa [cytosol]. ijo1366_ECOLI_1537_FACOAL140t2pp_nottransport, no gene assigned.
- dcmp [extracellular space] <=> dcmp [periplasm]. ijo1366_T_ECOLI_1695_DCMPtex, no gene assigned.
- H2O [cytosol] + ATP [cytosol] + Phosphatidylglycerophosphate (dioctadec-11-enoyl, n-C18:1) [cytosol] => ADP [cytosol] + Phosphate [cytosol] + H+ [cytosol] + pgp181 [periplasm]. ijo1366_T_ECOLI_1624_PGP181abcpp, no gene assigned.
- melib [extracellular space] <=> melib [periplasm]. ijo1366_T_ECOLI_1949_MELIBtex, no gene assigned.
- H+ [periplasm] + melib [periplasm] => H+ [cytosol] + melib [cytosol]. ijo1366_T_ECOLI_1859_MELIBt2pp, no gene assigned.
- H+ [periplasm] + melib [cytosol] => H+ [cytosol] + melib [periplasm]. ijo1366_T_ECOLI_1858_MELIBt3ipp, no gene assigned.
- H2O [cytosol] + ATP [cytosol] + Phosphatidylethanolamine (dihexadecanoyl, n-C16:0) [cytosol] => ADP [cytosol] + Phosphate [cytosol] + H+ [cytosol] + pe160 [periplasm]. ijo1366_T_ECOLI_1607_PE160abcpp, no gene assigned.
- hdca [extracellular space] => hdca [periplasm]. ijo1366_T_ECOLI_1905_HDCAtexi, no gene assigned.
- ATP [cytosol] + CoA [cytosol] + H+ [periplasm] + hdca [periplasm] => PPi [cytosol] + AMP [cytosol] + H+ [cytosol] + Palmitoyl-CoA [cytosol]. ijo1366_ECOLI_1531_FACOAL160t2pp_nottransport, no gene assigned.
- isetac [extracellular space] <=> isetac [periplasm]. ijo1366_T_ECOLI_1920_ISETACtex, no gene assigned.
- H2O [cytosol] + ATP [cytosol] + isetac [periplasm] => ADP [cytosol] + Phosphate [cytosol] + H+ [cytosol] + isetac [cytosol]. ijo1366_T_ECOLI_1575_ISETACabcpp, no gene assigned.
- maltttr [extracellular space] => maltttr [periplasm]. ijo1366_T_ECOLI_1942_MALTTTRtexi, no gene assigned.
- H2O [cytosol] + ATP [cytosol] + maltttr [periplasm] => ADP [cytosol] + Phosphate [cytosol] + H+ [cytosol] + maltttr [cytosol]. ijo1366_T_ECOLI_1586_MALTTTRabcpp, no gene assigned.
- H+ [periplasm] + feoxam-un [cytosol] => H+ [cytosol] + feoxam-un [periplasm]. T_ECOLI_1746_FEOXAMUtpp, no gene assigned.
- H+ [periplasm] + feoxam-un [periplasm] => H+ [cytosol] + feoxam-un [extracellular space]. T_ECOLI_1747_FEOXAMUtex, no gene assigned.
- H+ [periplasm] + feoxam-un [periplasm] => H+ [cytosol] + feoxam-un [extracellular space]. Ferroxamine (minus Fe3) secretion (to extracellular), no gene assigned.
- octanoate [extracellular space] <=> octa [periplasm]. ijo1366_T_ECOLI_1995_OCTAtex, no gene assigned.
- ATP [cytosol] + CoA [cytosol] + H+ [periplasm] + octa [periplasm] => PPi [cytosol] + AMP [cytosol] + H+ [cytosol] + occoa [cytosol]. ijo1366_ECOLI_1536_FACOAL80t2pp_nottransport, no gene assigned.
- amp [extracellular space] <=> amp [periplasm]. ijo1366_T_ECOLI_1494_AMPtex, no gene assigned.
- duri [extracellular space] <=> duri [periplasm]. ijo1366_T_ECOLI_1717_DURItex, no gene assigned.
- H+ [periplasm] + duri [periplasm] => H+ [cytosol] + Deoxyuridine [cytosol]. ijo1366_T_ECOLI_1718_DURIt2pp, no gene assigned.
- rib-D [extracellular space] <=> rib-D [periplasm]. ijo1366_T_ECOLI_2020_RIBtex, no gene assigned.
- H2O [cytosol] + ATP [cytosol] + rib-D [periplasm] => ADP [cytosol] + Phosphate [cytosol] + H+ [cytosol] + rib-D [cytosol]. ijo1366_T_ECOLI_1630_RIBabcpp, no gene assigned.
- NADH [cytosol] + NADP [cytosol] + 2 H+ [periplasm] => NAD [cytosol] + NADPH [cytosol] + 2 H+ [cytosol]. ijo1366_T_ECOLI_1370_THD2pp, no gene assigned.
- ala-B [extracellular space] <=> ala-B [periplasm]. ijo1366_T_ECOLI_1480_BALAtex, no gene assigned.
- H+ [periplasm] + ala-B [periplasm] => H+ [cytosol] + ala-B [cytosol]. ijo1366_T_ECOLI_1481_BALAt2pp, no gene assigned.
- udpgal [extracellular space] <=> udpgal [periplasm]. ijo1366_T_ECOLI_2058_UDPGALtex, no gene assigned.
- 5dglcn [extracellular space] <=> 5dglcn [periplasm]. ijo1366_T_ECOLI_1444_5DGLCNtex, no gene assigned.

Subsystem: Transport